AGORA2 Lactobacillus jensenii SJ 7A US: Alanine and aspartate metabolism
Organism: Lactobacillus jensenii SJ 7A US
6 reactions and 5 genes.
Reactions are grouped by the subsystem they have in other AGORA2 strains.

- L-alanine <-> D-alanine in the cytoplasm. Alanine Racemase (EC 5.1.1.1), encoded by 575607.3.925.peg.
- 2 D-alanine + ATP -> ADP + D-Alanyl-D-alanine + proton + hydrogenphosphate in the cytoplasm. D-alanine--D-alanine ligase (EC 6.3.2.4), no gene assigned.
- N(omega)-(L-Arginino)succinate <-> L-arginine + Fumarate in the cytoplasm. Argininosuccinate Lyase (EC 4.3.2.1), encoded by 575607.3.1350_25.peg.
- L-aspartate + ATP + L-glutamine + Water -> AMP + L-asparagine + L-glutamate + proton + Diphosphate in the cytoplasm. Asparagine Synthase (Glutamine-Hydrolysing) (EC 6.3.5.4), encoded by 575607.3.829_11.peg.
- 2-Oxoglutarate + L-aspartate <-> L-glutamate + Oxaloacetate in the cytoplasm. Aspartate Transaminase (EC 2.6.1.1), encoded by 575607.3.527.peg.
- L-aspartate + ATP + Ammonium -> AMP + L-asparagine + proton + Diphosphate in the cytoplasm. asparagine synthetase (EC 6.3.1.1), encoded by 575607.3.580.peg.